bin_022 (David-Lee86/min-com-choc): benzimidazolyl adenosylcobamide biosynthesis from adenosylcobinamide-GDP
Organism: an organism or community that the file does not name
3 reactions and 2 genes.

1. RXN-19298
   β-nicotinate D-ribonucleotide + benzimidazole -> benzimidazole ribotide phosphate + nicotinate + H+  (cytosol)

2. RXN-19302
   adenosylcobinamide-GDP + benzimidazole ribotide phosphate -> Coα-[α-(benzimidazolyl)]-Coβ-adenosylcobamide 5'-phosphate + GMP + H+  (cytosol)

3. RXN-19326
   Coα-[α-(benzimidazolyl)]-Coβ-adenosylcobamide 5'-phosphate + H2O -> Coα-[α-(benzimidazolyl)]-Coβ-adenosylcobamide + phosphate  (cytosol)
   Genes: (bin_022_contig33_99865_100104_-) or (bin_022_contig33_100287_100904_-)

Genes: bin_022_contig33_99865_100104_-, bin_022_contig33_100287_100904_-